One subsystem of The Consensus Genome-Scale Metabolic Model of Yeast (hongzhonglu/digital_cell_course), a genome-scale metabolic model of Saccharomyces cerevisiae S288C: 8 reactions and 13 genes.

reaction | equation | compartment | EC | gene rule | PMID
2-aminoadipate transaminase | 2-oxoadipic acid + L-glutamate <=> 2-oxoglutarate + L-2-aminoadipate | cytoplasm | 2.6.1.39, 2.6.1.57, 2.6.1.7 | YER152C or ARO8 [YGL202W] or BNA3 [YJL060W] | 10714900, 19342587
L-aminoadipate-semialdehyde dehydrogenase (NADPH) | ATP + H+ + L-2-aminoadipate + NADPH => AMP + diphosphate + L-allysine + NADP(+) | cytoplasm | 1.2.1.31, 1.2.1.95, 2.7.8.7 | LYS2 [YBR115C] and LYS5 [YGL154C] | 3928261
saccharopine dehydrogenase (NADP, L-glutamate forming) | H+ + L-allysine + L-glutamate + NADPH => H2O + L-saccharopine + NADP(+) | cytoplasm | 1.5.1.10 | LYS9 [YNR050C] | 3123231
saccharopine dehydrogenase (NAD, L-lysine forming) | H2O + L-saccharopine + NAD => 2-oxoglutarate + H+ + L-lysine + NADH | cytoplasm | 1.5.1.7 | LYS1 [YIR034C] | 3928261
2-methylcitrate dehydratase | homocitrate <=> but-1-ene-1,2,4-tricarboxylic acid + H2O | mitochondrion | 4.2.1.36 | LYS4 [YDR234W] | 5908136
homoacontinate hydratase | but-1-ene-1,2,4-tricarboxylic acid + H2O <=> homoisocitrate | mitochondrion | 4.2.1.36 | ACO2 [YJL200C] or LYS4 [YDR234W] | 2507177
homoisocitrate dehydrogenase | homoisocitrate + NAD => 2-oxoadipic acid + CO2 + NADH | mitochondrion | 1.1.1.87 | LYS12 [YIL094C] | 10714900
S-Adenosyl-L-methionine:histone-L-lysine N6-methyltransferase | S-adenosyl-L-methionine + L-lysine-[histone] <=> H+ + S-adenosyl-L-homocysteine + N6-methyl-L-lysine-[histone] | nucleus | 2.1.1.43 | SET1 [YHR119W] or DOT1 [YDR440W] or SET2 [YJL168C] | -

Subsystem: Lysine metabolism